Oxidative phosphorylation in an organism or community that the file does not name
Subsystem of model_r1 (LabFisUFV/lista-GEM), a genome-scale metabolic model of an organism or community that the file does not name. It holds 4 reactions and 5 genes.

- ATP [cytoplasm] + H2O [cytoplasm] -> ADP [cytoplasm] + H+ [extracellular] + phosphate [cytoplasm]. ATPase, cytosolic (EC 3.6.1.5, 3.6.3.6), encoded by ODQ71201.1 or ODQ72507.1 or ODQ72862.1. Included by getModelFromHomology
- farnesyl diphosphate + ferroheme b + H2O -> diphosphate + heme o in the mitochondrion. Heme O synthase (EC 2.5.1.-), encoded by ODQ72219.1. Included by getModelFromHomology
- diphosphate + H2O -> H+ + 2 phosphate in the cytoplasm. inorganic diphosphatase (EC 3.6.1.1), encoded by ODQ71884.1 or ODQ71884.1. Included by getModelFromHomology
- diphosphate + H2O -> H+ + 2 phosphate in the mitochondrion. inorganic diphosphatase (EC 3.6.1.1), encoded by ODQ71884.1 or ODQ71884.1. Included by getModelFromHomology

Genes: ODQ71201.1, ODQ72507.1, ODQ72862.1, ODQ72219.1, ODQ71884.1